Shewanella oneidensis MR-1 SEED model (ModelSEED/ProjectNotebooks): Methylcitrate cycle
Organism: Shewanella oneidensis
6 reactions and 5 genes.

1. (2S,3R)-3-Hydroxybutane-1,2,3-tricarboxylate hydro-lyase, EC 4.2.1.99
   Methylisocitrate ⇌ H2O + cis-2-Methylaconitate  (cytosol)
   Genes: peg.408

2. 2-Hydroxybutane-1,2,3-tricarboxylate hydro-lyase, EC 4.2.1.79
   2-Methylcitrate ⇌ H2O + cis-2-Methylaconitate  (cytosol)
   Genes: peg.321

3. Propanoate:CoA ligase (AMP-forming), EC 6.2.1.1
   PPi + Propinol adenylate → ATP + H+ + Propionate  (cytosol)
   Genes: peg.2494

4. (2S,3R)-3-Hydroxybutane-1,2,3-tricarboxylate pyruvate-lyase, EC 4.1.3.30
   Methylisocitrate ⇌ Pyruvate + Succinate  (cytosol)
   Genes: peg.323

5. Propinol adenylate:CoA ligase (AMP-forming), EC 6.2.1.1
   CoA + Propinol adenylate → AMP + Propionyl-CoA  (cytosol)
   Genes: peg.2494

6. 2-Methylcitrate oxaloacetate-lyase, EC 2.3.3.5
   H2O + Oxaloacetate + Propionyl-CoA → CoA + H+ + 2-Methylcitrate  (cytosol)
   Genes: peg.322